KBase model GCF_000319575.2: Transport
Organism: Spiribacter salinus M19-40
42 reactions and 29 genes.
The model file names no subsystems; reactions are grouped by the subsystem or pathway that their identifiers have in BiGG, VMH, KEGG or MetaCyc, so a group may be only a fragment of its pathway.

reaction | equation | compartment | EC | gene rule | PMID
Transport of dicarboxylates, extracellular | H+ [extracellular space] + Fumarate [extracellular space] ⇌ H+ [cytosol] + Fumarate [cytosol] | several | 2.A.56.-.- | SPISAL_RS01895 and SPISAL_RS04725 and SPISAL_RS05970 | -
Transport of succinate, extracellular | Succinate [extracellular space] + H+ [extracellular space] ⇌ Succinate [cytosol] + H+ [cytosol] | several | 2.A.56.-.- | SPISAL_RS01895 and SPISAL_RS04725 and SPISAL_RS05970 | -
Lead (Pb+2) ABC transporter | H2O [cytosol] + ATP [cytosol] + Pb [cytosol] → ADP [cytosol] + Phosphate [cytosol] + H+ [cytosol] + Pb [extracellular space] | several | - | SPISAL_RS08055 | -
oligopeptide-transporting ATPase | H2O [cytosol] + ATP [cytosol] + L-alanylglycine [extracellular space] → ADP [cytosol] + Phosphate [cytosol] + H+ [cytosol] + L-alanylglycine [cytosol] | several | 3.6.3.23, 3.A.1.5.- | SPISAL_RS02925 or SPISAL_RS03975 | -
Dipeptide transport via ABC system (ala-thr) | H2O [cytosol] + ATP [cytosol] + ala-L-Thr-L [extracellular space] → ADP [cytosol] + Phosphate [cytosol] + H+ [cytosol] + ala-L-Thr-L [cytosol] | several | 3.A.1.5.- | SPISAL_RS02925 or SPISAL_RS03975 | -
Dipeptide transport via ABC system (ala-glu) | H2O [cytosol] + ATP [cytosol] + ala-L-glu-L [extracellular space] → ADP [cytosol] + Phosphate [cytosol] + H+ [cytosol] + ala-L-glu-L [cytosol] | several | 3.A.1.5.- | SPISAL_RS02925 or SPISAL_RS03975 | -
oligopeptide-transporting ATPase | H2O [cytosol] + ATP [cytosol] + Cys-Gly [extracellular space] → ADP [cytosol] + Phosphate [cytosol] + H+ [cytosol] + Cys-Gly [cytosol] | several | 3.6.3.23, 3.A.1.5.- | SPISAL_RS02925 or SPISAL_RS03975 | -
Ammonia transport via diffusion | NH3 [extracellular space] ⇌ NH3 [cytosol] | several | - | SPISAL_RS01205 | -
hexanesulfonate transport via ABC system | H2O [cytosol] + ATP [cytosol] + hexanesulfonate [extracellular space] → ADP [cytosol] + Phosphate [cytosol] + H+ [cytosol] + hexanesulfonate [cytosol] | several | - | SPISAL_RS05215 | -
oligopeptide-transporting ATPase | H2O [cytosol] + ATP [cytosol] + Gly-Met [extracellular space] → ADP [cytosol] + Phosphate [cytosol] + H+ [cytosol] + Gly-Met [cytosol] | several | 3.6.3.23, 3.A.1.5.- | SPISAL_RS02925 or SPISAL_RS03975 | -
cytochrome oxidase bo3 (ubiquinol-8: 2.5 protons) | 0.5 O2 [cytosol] + 2.5 H+ [cytosol] + Ubiquinol-8 [cytosol] → H2O [cytosol] + 2.5 H+ [extracellular space] + Ubiquinone-8 [cytosol] | several | - | (SPISAL_RS00750 and SPISAL_RS00755) or SPISAL_RS05640 or (SPISAL_RS07015 and SPISAL_RS07020) or (SPISAL_RS00745 and SPISAL_RS00740) | -
oligopeptide-transporting ATPase | H2O [cytosol] + ATP [cytosol] + ala-L-asp-L [extracellular space] → ADP [cytosol] + Phosphate [cytosol] + H+ [cytosol] + ala-L-asp-L [cytosol] | several | 3.6.3.23, 3.A.1.5.- | SPISAL_RS02925 or SPISAL_RS03975 | -
Gly-Phe ABC transporters | H2O [cytosol] + ATP [cytosol] + Gly-Phe [extracellular space] → ADP [cytosol] + Phosphate [cytosol] + H+ [cytosol] + Gly-Phe [cytosol] | several | 3.A.1.5.- | SPISAL_RS02925 or SPISAL_RS03975 | -
Gly-Cys ABC transporters | H2O [cytosol] + ATP [cytosol] + Gly-Cys [extracellular space] → ADP [cytosol] + Phosphate [cytosol] + H+ [cytosol] + Gly-Cys [cytosol] | several | 3.A.1.5.- | SPISAL_RS02925 or SPISAL_RS03975 | -
oligopeptide-transporting ATPase | H2O [cytosol] + ATP [cytosol] + Gly-Gln [extracellular space] → ADP [cytosol] + Phosphate [cytosol] + H+ [cytosol] + Gly-Gln [cytosol] | several | 3.6.3.23, 3.A.1.5.- | SPISAL_RS02925 or SPISAL_RS03975 | -
ATP phosphohydrolase (vitamin B12-importing) | H2O [cytosol] + ATP [cytosol] + Vitamin B12r [extracellular space] → ADP [cytosol] + Phosphate [cytosol] + H+ [cytosol] + Vitamin B12r [cytosol] | several | 3.6.3.33 | SPISAL_RS00990 and SPISAL_RS00995 and SPISAL_RS01000 | -
Mg2+-importing ATPase | H2O [cytosol] + ATP [cytosol] + Mg [extracellular space] → ADP [cytosol] + Phosphate [cytosol] + H+ [cytosol] + Mg [cytosol] | several | 3.6.3.2, 7.2.2.m | - | -
Gly-Try ABC transporters | H2O [cytosol] + ATP [cytosol] + Gly-Tyr [extracellular space] → ADP [cytosol] + Phosphate [cytosol] + H+ [cytosol] + Gly-Tyr [cytosol] | several | 3.A.1.5.- | SPISAL_RS02925 or SPISAL_RS03975 | -
oligopeptide-transporting ATPase | H2O [cytosol] + ATP [cytosol] + Ala-Leu [extracellular space] → ADP [cytosol] + Phosphate [cytosol] + H+ [cytosol] + Ala-Leu [cytosol] | several | 3.6.3.23, 3.A.1.5.- | SPISAL_RS02925 or SPISAL_RS03975 | -
cysteate transport via ABC system | H2O [cytosol] + ATP [cytosol] + L-Cysteate [extracellular space] → ADP [cytosol] + Phosphate [cytosol] + H+ [cytosol] + L-Cysteate [cytosol] | several | - | SPISAL_RS05215 | -
oligopeptide-transporting ATPase | H2O [cytosol] + ATP [cytosol] + gly-asp-L [extracellular space] → ADP [cytosol] + Phosphate [cytosol] + H+ [cytosol] + gly-asp-L [cytosol] | several | 3.6.3.23 | SPISAL_RS02925 or SPISAL_RS03975 | -
MOPS transport via ABC system | H2O [cytosol] + ATP [cytosol] + MOPS [extracellular space] → ADP [cytosol] + Phosphate [cytosol] + H+ [cytosol] + MOPS [cytosol] | several | - | SPISAL_RS05215 | -
Hypoxanthine ion-coupled transport | H+ [extracellular space] + HYXN [extracellular space] ⇌ H+ [cytosol] + HYXN [cytosol] | several | - | SPISAL_RS05485 | -
Dipeptide transport via ABC system (gly-pro-L) | H2O [cytosol] + ATP [cytosol] + gly-pro-L [extracellular space] → ADP [cytosol] + Phosphate [cytosol] + H+ [cytosol] + gly-pro-L [cytosol] | several | 3.A.1.5.- | SPISAL_RS02925 or SPISAL_RS03975 | -
cytochrome-c oxidase (H+/e- = 2) | 0.5 O2 [cytosol] + 6 H+ [cytosol] + 2 Cytochrome c2+ [cytosol] ⇌ H2O [cytosol] + 4 H+ [extracellular space] + 2 Cytochrome c3+ [cytosol] | several | 1.9.3.1 | SPISAL_RS01500 and SPISAL_RS01495 and SPISAL_RS01505 | -
Gly-Leu ABC transporters | H2O [cytosol] + ATP [cytosol] + Gly-Leu [extracellular space] → ADP [cytosol] + Phosphate [cytosol] + H+ [cytosol] + Gly-Leu [cytosol] | several | 3.A.1.5.- | SPISAL_RS02925 or SPISAL_RS03975 | -
Biotin ABC transporter | H2O [cytosol] + ATP [cytosol] + BIOT [extracellular space] → ADP [cytosol] + Phosphate [cytosol] + H+ [cytosol] + BIOT [cytosol] | several | - | SPISAL_RS05270 | -
ABC-type manganese permease complex | H2O [cytosol] + ATP [cytosol] + Mn2+ [extracellular space] → ADP [cytosol] + Phosphate [cytosol] + Mn2+ [cytosol] + H+ [cytosol] | several | 3.6.3.35, 3.A.1.15.-, 7.2.2.c | SPISAL_RS02485 and SPISAL_RS02475 and SPISAL_RS02470 and SPISAL_RS02480 | -
O2 transport via diffusion | O2 [extracellular space] ⇌ O2 [cytosol] | several | - | - | -
Vitamin ABC transport | H2O [cytosol] + ATP [cytosol] + Vitamin B12 [extracellular space] → ADP [cytosol] + Phosphate [cytosol] + H+ [cytosol] + Vitamin B12 [cytosol] | several | - | SPISAL_RS00990 and SPISAL_RS00995 and SPISAL_RS01000 | -
choline transport via proton symport | H+ [extracellular space] + Choline [extracellular space] ⇌ H+ [cytosol] + Choline [cytosol] | several | - | SPISAL_RS05715 and SPISAL_RS05235 | -
Dipeptide transport via ABC system (gly-glu) | H2O [cytosol] + ATP [cytosol] + gly-glu-L [extracellular space] → ADP [cytosol] + Phosphate [cytosol] + H+ [cytosol] + gly-glu-L [cytosol] | several | - | SPISAL_RS02925 or SPISAL_RS03975 | -
oligopeptide-transporting ATPase | H2O [cytosol] + ATP [cytosol] + Ala-Gln [extracellular space] → ADP [cytosol] + Phosphate [cytosol] + H+ [cytosol] + Ala-Gln [cytosol] | several | 3.6.3.23, 3.A.1.5.- | SPISAL_RS02925 or SPISAL_RS03975 | -
Dipeptide transport via ABC system (met-ala) | H2O [cytosol] + ATP [cytosol] + met-L-ala-L [extracellular space] → ADP [cytosol] + Phosphate [cytosol] + H+ [cytosol] + met-L-ala-L [cytosol] | several | 3.A.1.5.- | SPISAL_RS02925 or SPISAL_RS03975 | -
Dipeptide transport via ABC system (gly-asn) | H2O [cytosol] + ATP [cytosol] + gly-asn-L [extracellular space] → ADP [cytosol] + Phosphate [cytosol] + H+ [cytosol] + gly-asn-L [cytosol] | several | 3.A.1.5.- | SPISAL_RS02925 or SPISAL_RS03975 | -
oligopeptide-transporting ATPase | H2O [cytosol] + ATP [cytosol] + Ala-His [extracellular space] → ADP [cytosol] + Phosphate [cytosol] + H+ [cytosol] + Ala-His [cytosol] | several | 3.6.3.23, 3.A.1.5.- | SPISAL_RS02925 or SPISAL_RS03975 | -
CO2 transporter via diffusion | CO2 [extracellular space] ⇌ CO2 [cytosol] | several | - | - | -
chlorideion transport out via diffusion | Cl- [extracellular space] → Cl- [cytosol] | several | - | - | -
sulfate transport in via proton symport | Sulfate [extracellular space] + H+ [extracellular space] → Sulfate [cytosol] + H+ [cytosol] | several | 2.A.53.-.- | - | -
cobalt transport in/out via permease (no H+) | Co2+ [extracellular space] → Co2+ [cytosol] | several | - | - | -
Copper transport via ABC system | H2O [cytosol] + ATP [cytosol] + Cu2+ [extracellular space] → ADP [cytosol] + Phosphate [cytosol] + Cu2+ [cytosol] + H+ [cytosol] | several | - | SPISAL_RS08055 | -
Copper-transporting ATPase | H2O [cytosol] + ATP [cytosol] + Cu2+ [cytosol] → ADP [cytosol] + Phosphate [cytosol] + Cu2+ [extracellular space] + H+ [cytosol] | several | 3.6.3.-, 3.6.3.4, 3.A.3.-.- | SPISAL_RS08055 | -